One subsystem of Gut microbiome atlas model msp_0581, a genome-scale metabolic model of Firmicutes bacterium CAG:212 / [Clostridium] sp. 2789STDY5834871 (metagenomic species pangenome msp_0581): 18 reactions.
The model file names no subsystems; reactions are grouped by the subsystem or pathway that their identifiers have in BiGG, VMH, KEGG or MetaCyc, so a group may be only a fragment of its pathway.

reaction | equation | compartment | EC | gene rule | PMID
L-Serine hydro-lyase (adding indoleglycerol-phosphate) | L-Serine + indol => H2O + L-Tryptophan | cytosol | 4.2.1.20 | - | -
L-Arogenate hydro-lyase (decarboxylating) | H+ + Pretyrosine => H2O + CO2 + L-Phenylalanine | cytosol | 4.2.1.51, 4.2.1.91 | - | -
Phosphoenolpyruvate:D-erythrose-4-phosphate | H2O + Phosphoenolpyruvate + D-Erythrose4-phosphate => Phosphate + H+ + DAHP | cytosol | 2.5.1.54, 4.1.2.15 | - | -
2-Dehydro-3-deoxy-D-arabino-heptonate 7-phosphate phosphate-lyase | DAHP => Phosphate + H+ + 5-Dehydroquinate | cytosol | 4.2.3.4, 4.6.1.3 | - | -
3-Dehydroquinate hydro-lyase | 5-Dehydroquinate => H2O + 3-Dehydroshikimate | cytosol | 4.2.1.10 | - | -
Shikimate:NADP+ 5-oxidoreductase | NADP + Shikimate <=> NADPH + H+ + 3-Dehydroshikimate | cytosol | 1.1.1.25, 1.1.1.282 | - | -
(1S,2R)-1-C-(indol-3-yl)glycerol 3-phosphate | Glyceraldehyde3-phosphate + indol => Indoleglycerol phosphate | cytosol | 4.1.2.8, 4.2.1.20 | - | -
ATP:shikimate 3-phosphotransferase | ATP + Shikimate => ADP + 3-phosphoshikimate | cytosol | 2.7.1.71 | - | -
Phosphoenolpyruvate:3-phosphoshikimate | Phosphoenolpyruvate + 3-phosphoshikimate <=> Phosphate + H+ + 5-O--1-Carboxyvinyl-3-phosphoshikimate | cytosol | 2.5.1.19 | - | -
5-O-(1-Carboxyvinyl)-3-phosphoshikimate phosphate-lyase | 5-O--1-Carboxyvinyl-3-phosphoshikimate => Phosphate + H+ + Chorismate | cytosol | 4.2.3.5 | - | -
Chorismate pyruvate-lyase (amino-accepting) | NH3 + Chorismate => H2O + Pyruvate + H+ + Anthranilate | cytosol | 4.1.3.27 | - | -
N-(5-Phospho-D-ribosyl)anthranilate:pyrophosphate | Anthranilate + PRPP => PPi + N-5-phosphoribosyl-anthranilate | cytosol | 2.4.2.18 | - | -
N-(5-Phospho-beta-D-ribosyl)anthranilate ketol-isomerase | N-5-phosphoribosyl-anthranilate <=> 1-(2-carboxyphenylamino)-1-deoxyribulose 5-phosphate | cytosol | 5.3.1.24 | - | -
1-(2-Carboxyphenylamino)-1-deoxy-D-ribulose-5-phosphate | H+ + 1-(2-carboxyphenylamino)-1-deoxyribulose 5-phosphate => H2O + CO2 + Indoleglycerol phosphate | cytosol | 4.1.1.48 | - | -
Chorismate pyruvate-lyase (amino-accepting) | L-Glutamine + Chorismate => Pyruvate + L-Glutamate + H+ + Anthranilate | cytosol | 4.1.3.27 | - | -
Chorismate pyruvatemutase | Chorismate => Prephenate | cytosol | 5.4.99.5 | - | -
Prephenate hydro-lyase (decarboxylating) | H+ + Prephenate => H2O + CO2 + Phenylpyruvate | cytosol | 4.2.1.51, 4.2.1.91 | - | -
Prephenate:NAD+ oxidoreductase(decarboxylating) | NAD + Prephenate => NADH + CO2 + p-hydroxyphenylpyruvate | cytosol | 1.3.1.12, 1.3.1.43, 1.3.1.52 | - | -

Subsystem: Phenylalanine, tyrosine and tryptophan biosynthesis